One subsystem of LPlantarum (Anna-cell/mimeco), a genome-scale metabolic model of an organism or community that the file does not name: 13 reactions and 8 genes.

- H+ + Octanoyl-ACP + Malonyl-acyl-carrierprotein- -> CO2 + 3-oxodecanoyl-acp + ACP in the cytosol. Octanoyl-[acyl-carrier protein]:malonyl-[acyl-carrier-protein] C-acyltransferase (decarboxylating) (EC 2.3.1.179, 2.3.1.41), encoded by WP_003640409.1 or WP_003640707.1 or WP_003644335.1 or WP_013355225.1.
- H+ + Myristoyl-ACP + Malonyl-acyl-carrierprotein- -> CO2 + 3-oxohexadecanoyl-acp + ACP in the cytosol. Tetradecanoyl-[acyl-carrier protein]:malonyl-[acyl-carrier-protein] C-acyltransferase (decarboxylating) (EC 2.3.1.179, 2.3.1.41), encoded by WP_003640409.1 or WP_003640707.1 or WP_003644335.1 or WP_013355225.1.
- H+ + Dodecanoyl-ACP + Malonyl-acyl-carrierprotein- -> CO2 + 3-oxotetradecanoyl-acp + ACP in the cytosol. dodecanoyl-[acyl-carrier-protein]:malonyl-[acyl-carrier-protein] C-acyltransferase (decarboxylating) (EC 2.3.1.179, 2.3.1.41), encoded by WP_003640409.1 or WP_003640707.1 or WP_003644335.1 or WP_013355225.1.
- H+ + Butyryl-ACP + Malonyl-acyl-carrierprotein- -> CO2 + 3-Oxohexanoyl-[acp] + ACP in the cytosol. butyryl-[acyl-carrier protein]:malonyl-[acyl-carrier-protein] C-acyltransferase (decarboxylating) (EC 2.3.1.179, 2.3.1.41), encoded by WP_003640409.1 or WP_003640707.1 or WP_003644335.1 or WP_013355225.1.
- H+ + Malonyl-acyl-carrierprotein- + Acetyl-ACP -> CO2 + Acetoacetyl-ACP + ACP in the cytosol. Acyl-[acyl-carrier-protein]:malonyl-[acyl-carrier-protein] C-acyltransferase (decarboxylating) (EC 2.3.1.179, 2.3.1.41), encoded by WP_003640409.1 or WP_003640707.1 or WP_003644335.1 or WP_013355225.1.
- H+ + Decanoyl-ACP + Malonyl-acyl-carrierprotein- -> CO2 + 3-oxododecanoyl-acp + ACP in the cytosol. Decanoyl-[acyl-carrier protein]:malonyl-[acyl-carrier-protein] C-acyltransferase (decarboxylating) (EC 2.3.1.179, 2.3.1.41), encoded by WP_003640409.1 or WP_003640707.1 or WP_003644335.1 or WP_013355225.1.
- H+ + Hexanoyl-ACP + Malonyl-acyl-carrierprotein- -> CO2 + 3-oxooctanoyl-acp + ACP in the cytosol. hexanoyl-[acyl-carrier protein]:malonyl-[acyl-carrier-protein] C-acyltransferase (decarboxylating) (EC 2.3.1.179, 2.3.1.41), encoded by WP_003640409.1 or WP_003640707.1 or WP_003644335.1 or WP_013355225.1.
- H2O + Dodecanoyl-ACP -> H+ + ACP + ddca in the cytosol. Dodecanoyl-[acyl-carrier-protein] hydrolase (EC 3.1.2.21), encoded by WP_003642971.1 or WP_013355989.1 or WP_022638760.1 or WP_062689377.1.
- H2O + Decanoyl-ACP -> H+ + ACP + Decanoate in the cytosol. fatty-acyl-ACP hydrolase (EC 3.1.2.14), no gene assigned.
- H2O + Myristoyl-ACP -> H+ + ACP + Myristic acid in the cytosol. fatty-acyl-ACP hydrolase (EC 3.1.2.14), no gene assigned.
- H2O + Octanoyl-ACP -> H+ + ACP + octanoate in the cytosol. fatty-acyl-ACP hydrolase (EC 3.1.2.14), no gene assigned.
- H2O + Octadecanoyl-ACP -> H+ + ACP + ocdca in the cytosol. fatty-acyl-ACP hydrolase (EC 3.1.2.14), no gene assigned.
- H2O + Stearoyl-[acyl-carrier protein] -> H+ + ACP + ocdca in the cytosol. RXN-9548 (EC 3.1.2.14), no gene assigned.

Subsystem: petroselinate biosynthesis